Path2Models BMID000000142455: Pentose and glucuronate interconversions
Organism: Candidatus Kinetoplastibacterium crithidii (ex Angomonas deanei ATCC 30255)
2 reactions and 2 genes.
The model assigns no subsystems; reactions are grouped by the KEGG pathway of their KEGG reaction, so a group may be only a fragment of its pathway. Arrows are two-way because the pipeline did not curate directions.

reaction | equation | compartment | EC | gene rule | PMID
MNXR4653_i: D-Ribulose-5-phosphate 3-epimerase | D-xylulose 5-phosphate(2-) ⇌ D-ribulose 5-phosphate(2-) | intracellular | 5.1.3.1 | CKCE_0652 | -
MNXR37123_i: UTP:alpha-D-glucose-1-phosphate uridylyltransferase | H(+) + diphosphate(3-) + UDP-D-glucose(2-) ⇌ H(+) + UTP (3-) + alpha-D-glucose 1-phosphate(2-) | intracellular | 2.7.7.9 | CKCE_0076 | -

Genes: CKCE_0652, CKCE_0076